resveratrol_model (AndrasHartmann/OptPipe): GlycolysisGluconeogenesis
Organism: an organism or community that the file does not name
14 reactions and 14 genes.

- ATP C10H12N5O13P3 + D-Glucose => ADP C10H12N5O10P2 + D-Glucose 6-phosphate in the cytoplasm. glk, encoded by glk. Closed in the default model.
- D-Glucose 6-phosphate <=> D-Fructose 6-phosphate in the cytoplasm. pgi, encoded by pgi.
- ATP C10H12N5O13P3 + D-Fructose 6-phosphate => ADP C10H12N5O10P2 + D-Fructose 1,6-bisphosphate in the cytoplasm. pfkA, encoded by pfkA.
- D-Fructose 1,6-bisphosphate + H2O => 3 H+ + D-Fructose 6-phosphate + Phosphate in the cytoplasm. fbp, encoded by fbp.
- D-Fructose 1,6-bisphosphate <=> Dihydroxyacetone phosphate + Glyceraldehyde 3-phosphate in the cytoplasm. fda, encoded by fda.
- Dihydroxyacetone phosphate => Glyceraldehyde 3-phosphate in the cytoplasm. tpiA, encoded by tpiA.
- 2 H+ + Phosphate + Glyceraldehyde 3-phosphate + Nicotinamide adenine dinucleotide => 3-Phospho-D-glyceroyl phosphate + Nicotinamide adenine dinucleotide - reduced in the cytoplasm. gapA, encoded by gapA.
- 3-Phospho-D-glyceroyl phosphate + Nicotinamide adenine dinucleotide phosphate - reduced => Phosphate + Glyceraldehyde 3-phosphate + Nicotinamide adenine dinucleotide phosphate in the cytoplasm. gapB, encoded by gapB.
- ADP C10H12N5O10P2 + 3-Phospho-D-glyceroyl phosphate <=> ATP C10H12N5O13P3 + 3-Phospho-D-glycerate in the cytoplasm. pgk, encoded by pgk.
- 3-Phospho-D-glycerate <=> D-Glycerate 2-phosphate in the cytoplasm. pgm, encoded by pgm.
- D-Glycerate 2-phosphate <=> H2O + Phosphoenolpyruvate in the cytoplasm. eno, encoded by eno.
- ADP C10H12N5O10P2 + Phosphoenolpyruvate => ATP C10H12N5O13P3 + Pyruvate in the cytoplasm. pyk, encoded by pyk.
- ATP C10H12N5O13P3 + H2O + Pyruvate => 3 H+ + Phosphate + Phosphoenolpyruvate + AMP C10H12N5O7P in the cytoplasm. pps, encoded by pps. Closed in the default model.
- Nicotinamide adenine dinucleotide + Pyruvate + Coenzyme A => H+ + Nicotinamide adenine dinucleotide - reduced + CO2 + Acetyl-CoA in the cytoplasm. pdh, encoded by pdh.

Genes: glk, pgi, pfkA, fbp, fda, tpiA, gapA, gapB, pgk, pgm, eno, pyk, pps, pdh